One subsystem of 1415775.6 (emmamglass/Bacterial_Pathogens_GENRE_Database), a genome-scale metabolic model of Clostridium baratii str. Sullivan: 6 reactions and 6 genes.
The model file names no subsystems; reactions are grouped by the subsystem or pathway that their identifiers have in BiGG, VMH, KEGG or MetaCyc, so a group may be only a fragment of its pathway.
Identifiers like cbv:U729_1385 are KEGG genes, often of other species, which seem to stand in for this genome's matching genes.

1. Fumarate Hydratase, EC 4.2.1.2
   L-Malate <-> H2O + Fumarate  (cytosol)
   Genes: cbv:U729_1385 or cbv:U729_1386

2. Complex_II, EC 1.3.5.1
   Q + Succinate <-> QH2 + Fumarate  (cytosol)
   Genes: caba:SBC2_75270 or bng:EH206_09060

3. Aconitate Hydratase, EC 4.2.1.3, 4.2.1.4
   Citrate <-> H2O + cis-Aconitate  (cytosol)
   Genes: cbv:U729_1237

4. Aconitate Hydratase, Cytoplasmic, Putative / Citrate Hydro-Lyase/Aconitase, Putative, EC 4.2.1.3
   cis-Aconitate + H2O <-> Isocitrate  (cytosol)
   Genes: cbv:U729_1237

5. Isocitrate:Nadp+ Oxidoreductase, EC 1.1.1.42
   Isocitrate + NADP <-> NADPH + H+ + Oxalosuccinate  (cytosol)
   Genes: cbv:U729_1987

6. IDH (ambiguous), EC 1.1.1.42, 4.1.1.-
   Oxalosuccinate + H+ -> CO2 + 2-Oxoglutarate  (cytosol)
   Genes: cbv:U729_1987

Subsystem: Citrate cycle (TCA cycle)